AGORA2 Staphylococcus aureus M0415: genome-scale metabolic model of Staphylococcus aureus M0415 (version 2.01)
AGORA2 reconstructs the metabolism of human-associated microbes: drafts from KBase/ModelSEED refined with the DEMETER pipeline (Heinken et al. 2023, PMID 36658342).

The model has 1407 reactions, 1171 metabolites and 827 genes. Metabolites by compartment: cytosol 1005, extracellular space 166.

Subsystems (reactions, genes):
- Transport, extracellular: 190, 148
- Exchange/demand reaction: 183, 112
- Glycerophospholipid metabolism: 160, 22
- Fatty acid synthesis: 124, 11
- Cell wall biosynthesis: 74, 33
- Nucleotide interconversion: 67, 30
- Valine, leucine, and isoleucine metabolism: 33, 26
- Glycolysis/gluconeogenesis: 33, 33
- Ubiquinone and other terpenoid-quinone biosynthesis: 24, 12
- Arginine and proline metabolism: 24, 25
- Folate metabolism: 24, 18
- Pyrimidine synthesis: 23, 14
- Pyruvate metabolism: 22, 26
- Glycine, serine, alanine, and threonine metabolism: 22, 23
- Citric acid cycle: 21, 21
- Pentose phosphate pathway: 20, 19
- Methionine and cysteine metabolism: 19, 20
- Peptide metabolism: 18, 3
- Histidine metabolism: 17, 16
- Vitamin B2 metabolism: 14, 13
- Aminosugar metabolism: 13, 16
- Reactions with no subsystem: 13, 19
- Thiamine metabolism: 12, 9
- Vitamin B12 metabolism: 11, 3
- CoA synthesis: 11, 10
- Purine synthesis: 11, 12
- Phenylalanine metabolism: 11, 11
- Purine catabolism: 10, 9
- Heme synthesis: 10, 10
- Pyrimidine catabolism: 10, 4
- NAD metabolism: 10, 8
- Galactose metabolism: 9, 6
- Tryptophan metabolism: 9, 14
- Fatty acid oxidation: 9, 8
- Lysine metabolism: 8, 8
- Alanine and aspartate metabolism: 8, 8
- Terpenoid backbone biosynthesis: 8, 5
- Drug metabolism: 7, 4
- Glutamate metabolism: 7, 8
- Glyoxylate and dicarboxylate metabolism: 7, 9
- Glutathione metabolism: 6, 4
- Urea cycle: 6, 7
- Cholesterol metabolism: 6, 5
- Fructose and mannose metabolism: 6, 6
- Propanoate metabolism: 5, 7
- Butanoate metabolism: 5, 5
- Squalene and cholesterol synthesis: 5, 5
- Starch and sucrose metabolism: 5, 3
- Unassigned: 5, 4
- Beta-alanine metabolism: 4, 3
- Nucleotide salvage pathway: 4, 4
- Biotin metabolism: 4, 5
- Pentose and glucuronate interconversions: 3, 3
- Tetrahydrobiopterin metabolism: 3, 2
- Naphthalene degradation: 3, 1
- Inositol phosphate metabolism: 3, 1
- Tyrosine metabolism: 3, 4
- ROS detoxification: 3, 8
- Polycyclic aromatic hydrocarbon degradation: 2, 1
- Vitamin B6 metabolism: 2, 3
- Aminobenzoate degradation: 2, 2
- Methane metabolism: 2, 2
- Oxidative phosphorylation: 2, 5
- tRNA Charging: 2, 2
- Nitrogen metabolism: 2, 1
- Sulfur metabolism: 2, 4
- Benzoate degradation: 1, 1
- Miscellaneous: 1, 0
- Selenoamino acid metabolism: 1, 1
- Biosynthesis of siderophore group nonribosomal peptides: 1, 1
- Lipoate metabolism: 1, 2
- Others: 1, 1